SRR9219891.asm1 (Gibbons-Lab/2021_microbiome_course_data): Membrane Lipid Metabolism
Organism: an organism or community that the file does not name
57 reactions and 23 genes.
The model file names no subsystems; reactions are grouped by the subsystem or pathway that their identifiers have in BiGG, VMH, KEGG or MetaCyc, so a group may be only a fragment of its pathway.

1. Acyl-CoA dehydrogenase (octadecanoyl-CoA)
   FAD + Stearoyl-CoA (n-C18:0CoA) <=> FADH2 + Trans-Octadec-2-enoyl-CoA  (cytosol)
   Genes: k141_22_284 or k141_76_77
   Rhea 40843, 40844; MetaNetX MNXR95317

2. 3-cis-2-trans-enoyl-CoA isomerase, EC 5.3.3.8
   Octadecenoyl-CoA (n-C18:1CoA) <=> Trans-Octadec-2-enoyl-CoA  (cytosol)
   Genes: k141_44_42 or k141_60_31 or k141_76_80 or k141_86_45 or k141_97_95
   MetaNetX MNXR96942

3. 3-hydroxyacyl-CoA dehydratase (3-hydroxyoctadecanoyl-CoA), EC 4.2.1.134, 4.2.1.17
   (S)-3-Hydroxyoctadecanoyl-CoA <=> H2O + Trans-Octadec-2-enoyl-CoA  (cytosol)
   Genes: k141_44_42 or k141_60_105 or k141_60_31 or k141_76_80 or k141_86_45 or k141_97_95
   MetaNetX MNXR97893

4. 3-cis-2-trans-enoyl-CoA isomerase, EC 5.3.3.8
   Tetradecenoyl-CoA (n-C14:1CoA) <=> Trans-Tetradec-2-enoyl-CoA  (cytosol)
   Genes: k141_44_42 or k141_60_31 or k141_76_80 or k141_86_45 or k141_97_95
   MetaNetX MNXR96940

5. Acyl-CoA dehydrogenase (tetradecanoyl-CoA), EC 1.3.3.6, 1.3.8.7, 1.3.8.8, 1.3.8.9, 1.3.99.-, 1.3.99.3
   FAD + Tetradecanoyl-CoA (n-C14:0CoA) <=> FADH2 + Trans-Tetradec-2-enoyl-CoA  (cytosol)
   Genes: k141_22_284 or k141_76_77
   Rhea 28358, 28359; KEGG R03990; MetaNetX MNXR95300

6. 3-hydroxyacyl-CoA dehydratase (3-hydroxytetradecanoyl-CoA), EC 4.2.1.17, 4.2.1.74
   (S)-3-Hydroxytetradecanoyl-CoA <=> H2O + Trans-Tetradec-2-enoyl-CoA  (cytosol)
   Genes: k141_44_42 or k141_60_105 or k141_60_31 or k141_76_80 or k141_86_45 or k141_97_95
   Rhea 31171, 31172; KEGG R04740; MetaNetX MNXR97891

7. 3-cis-2-trans-enoyl-CoA isomerase, EC 5.3.3.8
   Hexadecenoyl-CoA (n-C16:1CoA) <=> Trans-Hexadec-2-enoyl-CoA  (cytosol)
   Genes: k141_44_42 or k141_60_31 or k141_76_80 or k141_86_45 or k141_97_95
   MetaNetX MNXR96941

8. Acyl-CoA dehydrogenase (hexadecanoyl-CoA), EC 1.3.3.6, 1.3.8.7, 1.3.8.8, 1.3.8.9, 1.3.99.-, 1.3.99.3
   FAD + Palmitoyl-CoA (n-C16:0CoA) <=> FADH2 + Trans-Hexadec-2-enoyl-CoA  (cytosol)
   Genes: k141_22_284 or k141_76_77
   Rhea 30747, 30748; KEGG R01279; MetaNetX MNXR95301

9. 3-hydroxyacyl-CoA dehydratase (3-hydroxyhexadecanoyl-CoA), EC 4.2.1.17, 4.2.1.74
   (S)-3-Hydroxyhexadecanoyl-CoA <=> H2O + Trans-Hexadec-2-enoyl-CoA  (cytosol)
   Genes: k141_44_42 or k141_60_105 or k141_60_31 or k141_76_80 or k141_86_45 or k141_97_95
   Rhea 31163, 31164; KEGG R04738; MetaNetX MNXR97892

10. 3-ketoacyl-CoA thiolase
   3-Oxododecanoyl-CoA + CoA => Acetyl-CoA + Decanoyl-CoA (n-C10:0CoA)  (cytosol)
   Genes: k141_60_106 or k141_84_9 or k141_97_94

11. Acetyl-CoA C-acetyltransferase, EC 2.3.1.9
   2 Acetyl-CoA <=> Acetoacetyl-CoA + CoA  (cytosol)
   Genes: k141_60_106 or k141_61_47 or k141_84_9 or k141_97_94
   Rhea 21036, 21037; KEGG R00238; MetaNetX MNXR95194

12. 3-hydroxyacyl-CoA dehydrogenase (acetoacetyl-CoA), EC 1.1.1.35
   Acetoacetyl-CoA + H+ + NADH <=> (S)-3-Hydroxybutanoyl-CoA + NAD+  (cytosol)
   Genes: k141_52_31 or k141_60_105 or k141_97_95
   Rhea 30799, 30800; KEGG R01975; MetaNetX MNXR100541

13. 3-hydroxyacyl-CoA dehydratase (3-hydroxybutanoyl-CoA), EC 4.2.1.150, 4.2.1.17, 4.2.1.55
   (S)-3-Hydroxybutanoyl-CoA <=> Crotonoyl-CoA + H2O  (cytosol)
   Genes: k141_44_42 or k141_60_105 or k141_60_31 or k141_76_80 or k141_86_45 or k141_97_95
   Rhea 26558, 26559; KEGG R03026; MetaNetX MNXR97883

14. Acyl-CoA dehydrogenase (butanoyl-CoA)
   Crotonoyl-CoA + FADH2 => Butanoyl-CoA + FAD  (cytosol)
   Genes: k141_111_155 or k141_111_158

15. Acetyl-CoA C-acyltransferase (butanoyl-CoA) (r), EC 2.3.1.16, 2.3.1.9
   Acetyl-CoA + Butanoyl-CoA <=> 3-Oxohexanoyl-CoA + CoA  (cytosol)
   Genes: k141_60_106 or k141_61_47 or k141_84_9 or k141_97_94
   Rhea 31111, 31112; KEGG R01177; MetaNetX MNXR95196

16. 3-ketoacyl-CoA thiolase
   3-Oxohexanoyl-CoA + CoA => Acetyl-CoA + Butanoyl-CoA  (cytosol)
   Genes: k141_60_106 or k141_84_9 or k141_97_94

17. Acetyl-CoA C-acyltransferase (hexanoyl-CoA) (r), EC 2.3.1.9
   Acetyl-CoA + Hexanoyl-CoA (n-C6:0CoA) <=> 3-Oxooctanoyl-CoA + CoA  (cytosol)
   Genes: k141_60_106 or k141_61_47 or k141_84_9 or k141_97_94
   MetaNetX MNXR95197

18. 3-ketoacyl-CoA thiolase
   3-Oxooctanoyl-CoA + CoA => Acetyl-CoA + Hexanoyl-CoA (n-C6:0CoA)  (cytosol)
   Genes: k141_60_106 or k141_84_9 or k141_97_94

19. Acetyl-CoA C-acyltransferase (octanoyl-CoA) (r), EC 2.3.1.16, 2.3.1.9
   Acetyl-CoA + Octanoyl-CoA (n-C8:0CoA) <=> 3-Oxodecanoyl-CoA + CoA  (cytosol)
   Genes: k141_60_106 or k141_61_47 or k141_84_9 or k141_97_94
   Rhea 31087, 31088; KEGG R03778; MetaNetX MNXR95198

20. 3-ketoacyl-CoA thiolase
   3-Oxodecanoyl-CoA + CoA => Acetyl-CoA + Octanoyl-CoA (n-C8:0CoA)  (cytosol)
   Genes: k141_60_106 or k141_84_9 or k141_97_94

21. Acetyl-CoA C-acyltransferase (decanoyl-CoA) (r), EC 2.3.1.9
   Acetyl-CoA + Decanoyl-CoA (n-C10:0CoA) <=> 3-Oxododecanoyl-CoA + CoA  (cytosol)
   Genes: k141_60_106 or k141_61_47 or k141_84_9 or k141_97_94
   MetaNetX MNXR95199

22. 3-hydroxyacyl-CoA dehydrogenase (3-oxododecanoyl-CoA), EC 1.1.1.211, 1.1.1.35
   3-Oxododecanoyl-CoA + H+ + NADH <=> (S)-3-Hydroxydodecanoyl-CoA + NAD+  (cytosol)
   Genes: k141_60_105 or k141_97_95
   Rhea 31179, 31180; KEGG R04741; MetaNetX MNXR100546

23. 3-hydroxyacyl-CoA dehydratase (3-hydroxydodecanoyl-CoA), EC 4.2.1.17, 4.2.1.74
   (S)-3-Hydroxydodecanoyl-CoA <=> Trans-Dodec-2-enoyl-CoA + H2O  (cytosol)
   Genes: k141_44_42 or k141_60_105 or k141_60_31 or k141_76_80 or k141_86_45 or k141_97_95
   Rhea 31075, 31076; KEGG R04170; MetaNetX MNXR97890

24. Acyl-CoA dehydrogenase (dodecanoyl-CoA), EC 1.3.3.6, 1.3.8.7, 1.3.8.8, 1.3.99.-, 1.3.99.3
   Dodecanoyl-CoA (n-C12:0CoA) + FAD <=> Trans-Dodec-2-enoyl-CoA + FADH2  (cytosol)
   Genes: k141_22_284 or k141_76_77
   Rhea 31039, 31040; KEGG R03857; MetaNetX MNXR95299

25. 3-hydroxyacyl-CoA dehydrogenase (3-oxododecanoyl-CoA), EC 1.1.1.211, 1.1.1.35
   (S)-3-Hydroxydodecanoyl-CoA + NAD+ => 3-Oxododecanoyl-CoA + H+ + NADH  (cytosol)
   Genes: k141_60_105 or k141_97_95
   Rhea 31179, 31180; KEGG R04741; MetaNetX MNXR100546

26. Acetyl-CoA C-acyltransferase (dodecanoyl-CoA) (r), EC 2.3.1.16, 2.3.1.9
   Acetyl-CoA + Dodecanoyl-CoA (n-C12:0CoA) <=> 3-Oxotetradecanoyl-CoA + CoA  (cytosol)
   Genes: k141_60_106 or k141_61_47 or k141_84_9 or k141_97_94
   Rhea 31091, 31092; KEGG R03858; MetaNetX MNXR95201

27. 3-ketoacyl-CoA thiolase
   3-Oxotetradecanoyl-CoA + CoA => Acetyl-CoA + Dodecanoyl-CoA (n-C12:0CoA)  (cytosol)
   Genes: k141_60_106 or k141_84_9 or k141_97_94

28. Acetyl-CoA C-acyltransferase (tetradecanoyl-CoA) (r), EC 2.3.1.155, 2.3.1.16, 2.3.1.9
   Acetyl-CoA + Tetradecanoyl-CoA (n-C14:0CoA) <=> 3-Oxohexadecanoyl-CoA + CoA  (cytosol)
   Genes: k141_60_106 or k141_61_47 or k141_84_9 or k141_97_94
   Rhea 18161, 18162; KEGG R03991; MetaNetX MNXR95203

29. 3-ketoacyl-CoA thiolase
   3-Oxohexadecanoyl-CoA + CoA => Acetyl-CoA + Tetradecanoyl-CoA (n-C14:0CoA)  (cytosol)
   Genes: k141_60_106 or k141_84_9 or k141_97_94

30. Acetyl-CoA acyltransferase (hexadecanoyl-CoA), (r)
   3-Oxooctadecanoyl-CoA + CoA <=> Acetyl-CoA + Palmitoyl-CoA (n-C16:0CoA)  (cytosol)
   Genes: k141_60_106 or k141_61_47 or k141_84_9 or k141_97_94
   Rhea 35279, 35280; MetaNetX MNXR95204

31. Acetyl-CoA carboxylase, EC 6.4.1.2
   Acetyl-CoA + ATP + Bicarbonate => ADP + H+ + Malonyl CoA + Phosphate  (cytosol)
   Genes: k141_102_78 or k141_60_81 or k141_94_24 or k141_94_25 or (k141_102_78 and k141_94_24) or (k141_60_81 and k141_94_24) or (k141_94_24 and k141_94_25) or (k141_102_78 and k141_60_81 and k141_94_24 and k141_94_25)
   Rhea 11308, 11309; KEGG R00742; MetaNetX MNXR95219

32. Malonyl-CoA-ACP transacylase, EC 2.3.1.-, 2.3.1.0, 2.3.1.39, 2.3.1.85, 2.3.1.86
   Acyl carrier protein + Malonyl CoA <=> CoA + Malonyl-[acyl-carrier protein]  (cytosol)
   Genes: k141_40_416 or k141_64_34 or (k141_40_414 and k141_40_416)
   KEGG R01626; MetaNetX MNXR101421

33. Acetyl-CoA:oxalate CoA-transferase
   Acetyl-CoA + Oxalate <=> Acetate + Oxalyl-CoA  (cytosol)
   Genes: k141_60_129

34. Acetyl-CoA C-acyltransferase (3-oxovaleryl-CoA)
   Acetyl-CoA + Propanoyl-CoA <=> 3-Ocopentanoyl-CoA + CoA  (cytosol)
   Genes: k141_61_47 or k141_84_9 or k141_97_94
   MetaNetX MNXR105195

35. 3-hydroxyacyl-CoA dehydrogenase (3-hydroxyacyl-CoA dehydrogenase (3-oxovaleryl-CoA))
   3-Ocopentanoyl-CoA + H+ + NADH <=> 3-Hydroxypentoyl-CoA + NAD+  (cytosol)
   Genes: k141_97_95
   MetaNetX MNXR100745

36. 3-hydroxyacyl-CoA dehydratase (3-hydroxypentanoyl-CoA)
   3-Hydroxypentoyl-CoA <=> H2O + Pent-2-enoyl-CoA  (cytosol)
   Genes: k141_44_42 or k141_60_31 or k141_76_80 or k141_86_45 or k141_97_95
   MetaNetX MNXR105198

37. 3-hydroxyacyl-CoA dehydrogenase (3-oxohexadecanoyl-CoA), EC 1.1.1.211, 1.1.1.35
   3-Oxohexadecanoyl-CoA + H+ + NADH <=> (S)-3-Hydroxyhexadecanoyl-CoA + NAD+  (cytosol)
   Genes: k141_60_105 or k141_97_95
   Rhea 31159, 31160; KEGG R04737; MetaNetX MNXR100548

38. 3-hydroxyacyl-CoA dehydrogenase (3-oxohexadecanoyl-CoA), EC 1.1.1.211, 1.1.1.35
   (S)-3-Hydroxyhexadecanoyl-CoA + NAD+ => 3-Oxohexadecanoyl-CoA + H+ + NADH  (cytosol)
   Genes: k141_60_105 or k141_97_95
   Rhea 31159, 31160; KEGG R04737; MetaNetX MNXR100548

39. 3-hydroxyacyl-CoA dehydrogenase (3-oxotetradecanoyl-CoA), EC 1.1.1.211, 1.1.1.35
   3-Oxotetradecanoyl-CoA + H+ + NADH <=> (S)-3-Hydroxytetradecanoyl-CoA + NAD+  (cytosol)
   Genes: k141_60_105 or k141_97_95
   Rhea 31167, 31168; KEGG R04739; MetaNetX MNXR100547

40. 3-hydroxyacyl-CoA dehydrogenase (3-oxotetradecanoyl-CoA), EC 1.1.1.211, 1.1.1.35
   (S)-3-Hydroxytetradecanoyl-CoA + NAD+ => 3-Oxotetradecanoyl-CoA + H+ + NADH  (cytosol)
   Genes: k141_60_105 or k141_97_95
   Rhea 31167, 31168; KEGG R04739; MetaNetX MNXR100547

41. Acyl-CoA dehydrogenase (octanoyl-CoA), EC 1.3.3.6, 1.3.8.7, 1.3.8.8, 1.3.99.-, 1.3.99.3
   FAD + Octanoyl-CoA (n-C8:0CoA) <=> FADH2 + Trans-Oct-2-enoyl-CoA  (cytosol)
   Genes: k141_22_284 or k141_76_77
   Rhea 30943, 30944; KEGG R03777; MetaNetX MNXR95304

42. 3-hydroxyacyl-CoA dehydratase (3-hydroxyoctanoyl-CoA), EC 4.2.1.17, 4.2.1.74
   (S)-3-Hydroxyoctanoyl-CoA <=> H2O + Trans-Oct-2-enoyl-CoA  (cytosol)
   Genes: k141_44_42 or k141_60_105 or k141_60_31 or k141_76_80 or k141_86_45 or k141_97_95
   Rhea 31199, 31200; KEGG R04746; MetaNetX MNXR97888

43. 3-hydroxyacyl-CoA dehydrogenase (3-oxodecanoyl-CoA), EC 1.1.1.211, 1.1.1.35
   3-Oxodecanoyl-CoA + H+ + NADH <=> (S)-3-Hydroxydecanoyl-CoA + NAD+  (cytosol)
   Genes: k141_60_105 or k141_97_95
   Rhea 31187, 31188; KEGG R04743; MetaNetX MNXR100545

44. 3-hydroxyacyl-CoA dehydratase (3-hydroxydecanoyl-CoA), EC 4.2.1.17, 4.2.1.74
   (S)-3-Hydroxydecanoyl-CoA <=> Trans-Dec-2-enoyl-CoA + H2O  (cytosol)
   Genes: k141_44_42 or k141_60_105 or k141_60_31 or k141_76_80 or k141_86_45 or k141_97_95
   Rhea 31191, 31192; KEGG R04744; MetaNetX MNXR97889

45. Acyl-CoA dehydrogenase (decanoyl-CoA), EC 1.3.99.3
   Decanoyl-CoA (n-C10:0CoA) + FAD <=> Trans-Dec-2-enoyl-CoA + FADH2  (cytosol)
   Genes: k141_22_284 or k141_76_77
   MetaNetX MNXR95298

46. 3-hydroxyacyl-CoA dehydrogenase (3-oxodecanoyl-CoA), EC 1.1.1.211, 1.1.1.35
   (S)-3-Hydroxydecanoyl-CoA + NAD+ => 3-Oxodecanoyl-CoA + H+ + NADH  (cytosol)
   Genes: k141_60_105 or k141_97_95
   Rhea 31187, 31188; KEGG R04743; MetaNetX MNXR100545

47. Acyl-CoA dehydrogenase (hexanoyl-CoA), EC 1.3.99.3
   FAD + Hexanoyl-CoA (n-C6:0CoA) <=> FADH2 + Trans-Hex-2-enoyl-CoA  (cytosol)
   Genes: k141_22_284 or k141_76_77
   MetaNetX MNXR95303

48. 3-hydroxyacyl-CoA dehydratase (3-hydroxyhexanoyl-CoA), EC 4.2.1.17, 4.2.1.74
   (S)-3-Hydroxyhexanoyl-CoA <=> H2O + Trans-Hex-2-enoyl-CoA  (cytosol)
   Genes: k141_44_42 or k141_60_105 or k141_60_31 or k141_76_80 or k141_86_45 or k141_97_95
   Rhea 30547, 30548; KEGG R04749; MetaNetX MNXR97886

49. 3-hydroxyacyl-CoA dehydrogenase (3-oxooctanoyl-CoA), EC 1.1.1.211, 1.1.1.35
   3-Oxooctanoyl-CoA + H+ + NADH <=> (S)-3-Hydroxyoctanoyl-CoA + NAD+  (cytosol)
   Genes: k141_60_105 or k141_97_95
   Rhea 31195, 31196; KEGG R04745; MetaNetX MNXR100544

50. 3-hydroxyacyl-CoA dehydrogenase (3-oxooctanoyl-CoA), EC 1.1.1.211, 1.1.1.35
   (S)-3-Hydroxyoctanoyl-CoA + NAD+ => 3-Oxooctanoyl-CoA + H+ + NADH  (cytosol)
   Genes: k141_60_105 or k141_97_95
   Rhea 31195, 31196; KEGG R04745; MetaNetX MNXR100544

51. Acyl-CoA dehydrogenase (butanoyl-CoA), EC 1.3.3.6, 1.3.8.1, 1.3.8.7, 1.3.99.-, 1.3.99.3
   Butanoyl-CoA + FAD => Crotonoyl-CoA + FADH2  (cytosol)
   Genes: k141_22_284 or k141_76_77
   Rhea 24004, 24005; KEGG R01175; MetaNetX MNXR95302

52. 3-hydroxyacyl-CoA dehydrogenase (3-oxohexanoyl-CoA), EC 1.1.1.211, 1.1.1.35
   3-Oxohexanoyl-CoA + H+ + NADH <=> (S)-3-Hydroxyhexanoyl-CoA + NAD+  (cytosol)
   Genes: k141_60_105 or k141_97_95
   Rhea 31143, 31144; KEGG R04748; MetaNetX MNXR100543

53. 3-hydroxyacyl-CoA dehydrogenase (3-oxohexanoyl-CoA), EC 1.1.1.211, 1.1.1.35
   (S)-3-Hydroxyhexanoyl-CoA + NAD+ => 3-Oxohexanoyl-CoA + H+ + NADH  (cytosol)
   Genes: k141_60_105 or k141_97_95
   Rhea 31143, 31144; KEGG R04748; MetaNetX MNXR100543

54. 3-hydroxyacyl-CoA dehydrogenase (acetoacetyl-CoA), EC 1.1.1.35
   (S)-3-Hydroxybutanoyl-CoA + NAD+ => Acetoacetyl-CoA + H+ + NADH  (cytosol)
   Genes: k141_60_105 or k141_97_95
   Rhea 30799, 30800; KEGG R01975; MetaNetX MNXR100541

55. 3-ketoacyl-CoA thiolase, EC 2.3.1.9
   Acetoacetyl-CoA + CoA => 2 Acetyl-CoA  (cytosol)
   Genes: k141_60_106 or k141_84_9 or k141_97_94
   Rhea 21036, 21037; KEGG R00238; MetaNetX MNXR95194

56. 3-hydroxyacyl-CoA dehydrogenase (3-oxooctadecanoyl-CoA), peroxisomal, EC 1.1.1.35
   3-Oxooctadecanoyl-CoA + H+ + NADH <=> (S)-3-Hydroxyoctadecanoyl-CoA + NAD+  (cytosol)
   Genes: k141_60_105 or k141_97_95
   MetaNetX MNXR100549

57. 3-hydroxyacyl-CoA dehydrogenase (3-oxooctadecanoyl-CoA), EC 1.1.1.35
   (S)-3-Hydroxyoctadecanoyl-CoA + NAD+ => 3-Oxooctadecanoyl-CoA + H+ + NADH  (cytosol)
   Genes: k141_60_105 or k141_76_80 or k141_97_95
   MetaNetX MNXR100549